AGORA2 Rothia mucilaginosa ATCC 25296: genome-scale metabolic model of Rothia mucilaginosa ATCC 25296 (version 2.01)
AGORA2 reconstructs the metabolism of human-associated microbes: drafts from KBase/ModelSEED refined with the DEMETER pipeline (Heinken et al. 2023, PMID 36658342).

The model has 1307 reactions, 1356 metabolites and 855 genes. Metabolites by compartment: cytosol 1231, extracellular space 125.

Subsystems (reactions, genes):
- Glycerophospholipid metabolism: 151, 25
- Exchange/demand reaction: 140, 103
- Transport, extracellular: 124, 90
- Fatty acid synthesis: 101, 7
- Cell wall biosynthesis: 53, 18
- Glycolysis/gluconeogenesis: 37, 36
- Nucleotide interconversion: 37, 26
- Xenobiotics metabolism: 31, 23
- Folate metabolism: 29, 22
- Valine, leucine, and isoleucine metabolism: 28, 19
- Methionine and cysteine metabolism: 23, 21
- Arginine and proline metabolism: 22, 20
- Ubiquinone and other terpenoid-quinone biosynthesis: 19, 9
- Flavonoid, isoflavonoid, and polyphenol metabolism: 19, 10
- Peptide metabolism: 18, 3
- Terpenoid backbone biosynthesis: 18, 12
- Pentose phosphate pathway: 18, 20
- Citric acid cycle: 16, 15
- Reactions with no subsystem: 16, 21
- Starch and sucrose metabolism: 15, 8
- Lysine metabolism: 14, 13
- Fructose and mannose metabolism: 14, 11
- Glycine, serine, alanine, and threonine metabolism: 14, 18
- Miscellaneous: 13, 17
- CoA synthesis: 12, 11
- Pyruvate metabolism: 12, 12
- Tryptophan metabolism: 12, 15
- Aminosugar metabolism: 12, 10
- Vitamin B2 metabolism: 12, 10
- Phenylalanine metabolism: 12, 13
- Purine synthesis: 11, 12
- Thiamine metabolism: 11, 14
- Vitamin B12 metabolism: 10, 4
- NAD metabolism: 10, 10
- Propanoate metabolism: 9, 10
- Tyrosine metabolism: 9, 17
- Glutamate metabolism: 9, 9
- Pyrimidine synthesis: 9, 13
- Heme synthesis: 9, 10
- Vitamin B6 metabolism: 8, 6
- Pentose and glucuronate interconversions: 8, 8
- Alanine and aspartate metabolism: 7, 6
- Galactose metabolism: 7, 6
- Histidine metabolism: 7, 7
- Beta-alanine metabolism: 5, 4
- Fatty acid oxidation: 5, 6
- Butanoate metabolism: 5, 3
- Pyrimidine catabolism: 5, 4
- Sulfur metabolism: 5, 6
- Nucleotide salvage pathway: 4, 4
- Sphingolipid metabolism: 4, 2
- Phenylpropanoid biosynthesis: 4, 1
- Tetrahydrobiopterin metabolism: 4, 3
- Cholesterol metabolism: 4, 3
- Urea cycle: 4, 5
- Vitamin A metabolism: 4, 6
- Glyoxylate and dicarboxylate metabolism: 3, 4
- Zeatin biosynthesis: 3, 2
- Fluorobenzoate degradation: 3, 1
- Purine catabolism: 3, 4
- Plant polysaccharide degradation: 3, 4
- Others: 3, 4
- Glutathione metabolism: 3, 5
- Biotin metabolism: 3, 4
- Drug metabolism: 3, 2
- Bile acid metabolism: 3, 2
- Squalene and cholesterol synthesis: 3, 3
- Methane metabolism: 3, 2
- Nucleotide sugar metabolism: 3, 3
- Nitrogen metabolism: 3, 2
- Tropane, piperidine and pyridine alkaloid biosynthesis: 2, 1
- Atrazine degradation: 2, 1
- Benzoate degradation: 2, 2
- N-glycan degradation: 2, 2
- Nicotine degradation: 2, 2
- Ascorbate and aldarate metabolism: 2, 2
- tRNA Charging: 2, 2
- Lipopolysaccharide biosynthesis: 2, 2
- Histone phosphorylation: 2, 2
- Limonene and pinene degradation: 2, 1
- Isoquinoline alkaloid biosynthesis: 2, 2
- Selenoamino acid metabolism: 2, 3
- ROS detoxification: 2, 4
- Unassigned: 2, 1
- Aminobenzoate degradation: 1, 1
- C5-branched dibasic acid metabolism: 1, 2
- Steroid metabolism: 1, 5
- Toluene degradation: 1, 1
- Heparan sulfate degradation: 1, 1
- Geraniol degradation: 1, 1
- Glycosphingolipid metabolism: 1, 1
- Biosynthesis of siderophore group nonribosomal peptides: 1, 2
- Primary amine metabolism: 1, 1
- Cyanoamino acid metabolism: 1, 1
- Inositol phosphate metabolism: 1, 1
- Oxidative phosphorylation: 1, 1
- Phosphonate and phosphinate metabolism: 1, 1
- Lipoate metabolism: 1, 1
- Carbon fixation in photosynthetic organisms: 1, 1
- Taurine and hypotaurine metabolism: 1, 1
- CoA catabolism: 1, 1
- Bile acid synthesis: 1, 4